Ascorbate and aldarate metabolism in Bifidobacterium breve (strain ACS-071-V-Sch8b)
Subsystem of Path2Models BMID000000141922, a genome-scale metabolic model of Bifidobacterium breve (strain ACS-071-V-Sch8b). It holds 1 reaction and 3 genes.
The model assigns no subsystems; reactions are grouped by the KEGG pathway of their KEGG reaction, so a group may be only a fragment of its pathway. Arrows are two-way because the pipeline did not curate directions.

- ascorbate + Protein N(pi)-phospho-L-histidine <-> Protein histidine + L-ascorbate-6-phosphate in the intracellular. R07671 (EC 2.7.1.69), encoded by HMPREF9228_1987 or HMPREF9228_1988 or HMPREF9228_1989. KEGG R07671.

Genes: HMPREF9228_1987, HMPREF9228_1988, HMPREF9228_1989